Listeria monocytogenes ATCC 19117 (complicatedZ/CGP): Galactose metabolism
Organism: Listeria monocytogenes ATCC 19117
10 reactions and 11 genes.

reaction | equation | compartment | EC | gene rule | PMID
6PGALSZ2i: 6-phospho-beta-galactosidase | H2O + Lactose 6-phosphate ⇌ 6-Phospho-D-galactose + beta D-glucose | cytosol | 3.2.1.85 | WP_003734548.1 | -
DDPGALA: 2-dehydro-3-deoxy-6-phosphogalactonate aldolase | 2-Dehydro-3-deoxy-D-galactonate 6-phosphate ⇌ Glyceraldehyde 3-phosphate + Pyruvate | cytosol | 4.1.2.21 | WP_003734957.1 or ATE45_RS03625 | -
TGBPA: Tagatose-bisphosphate aldolase | D-Tagatose 1,6-biphosphate ⇌ Dihydroxyacetone phosphate + Glyceraldehyde 3-phosphate | cytosol | 4.1.2.40 | ATE45_RS05345 | -
GLTPD: Galactitol-1-phosphate dehydrogenase | Galactitol 1-phosphate + NAD+ ⇌ H+ + NADH + D-Tagatose 6-phosphate | cytosol | 1.1.1.251 | (ATE45_RS01465 or WP_003722021.1 or WP_003734787.1 or ATE45_RS05180) or (WP_003722021.1 or ATE45_RS01465 or WP_003734787.1 or ATE45_RS05180) | -
GTLPOR: galactitol-1-phosphate:NAD+ oxidoreductase | Galactitol 1-phosphate + NAD+ ⇌ L-Tagatose 6-phosphate + NADH | cytosol | - | ATE45_RS05180 or WP_003734787.1 or ATE45_RS01465 or WP_003722021.1 | -
LACZ: b-galactosidase | H2O + Lactose → D-Galactose + D-glucose | cytosol | 3.2.1.23 | - | -
GALK: Galactokinase | ATP + D-Galactose → ADP + D-galactopyranose 1-phosphate + H+ | cytosol | 2.7.1.6 | - | -
UGLT: UDPglucose-Hexose-1-Phosphate Uridylyltransferase | D-galactopyranose 1-phosphate + UDPglucose ⇌ D-Glucose 1-phosphate + UDP-D-galactose(2-) | cytosol | 2.7.7.12 | - | -
GALU: UTP-Glucose-1-Phosphate Uridylyltransferase | D-Glucose 1-phosphate + H+ + UTP ⇌ Diphosphate + UDPglucose | cytosol | 2.7.7.9 | ATE45_RS08015 or WP_003724625.1 | -
UDPG4E: UDPglucose 4-Epimerase | UDPglucose ⇌ UDP-D-galactose(2-) | cytosol | 5.1.3.2 | ATE45_RS00510 | -

Genes: WP_003734548.1, WP_003734957.1, ATE45_RS03625, ATE45_RS08015, WP_003724625.1, ATE45_RS01465, WP_003722021.1, WP_003734787.1, ATE45_RS05180, ATE45_RS05345, ATE45_RS00510